Pathway: Biosynthesis of cofactors - Staphylococcus carnosus subsp. carnosus
KEGG pathway sca01240
Organism: Staphylococcus carnosus subsp. carnosus (Prokaryotes > Bacteria > Bacilli > Staphylococcus)
Genes are placed on KEGG's reference pathway by orthology. The organism may not use every step.
Class: Pathway map

Riboflavin biosynthesis, plants and bacteria, GTP => riboflavin/FMN/FAD (module M00125, complete in this genome):
(1) GTP => 2,5-Diamino-6-(5-phospho-D-ribosylamino)pyrimidin-4(3H)-one. GTP + 4 H2O <=> Formate + 2,5-Diamino-6-(5-phospho-D-ribosylamino)pyrimidin-4(3H)-one + 2 Orthophosphate (R00425, EC 3.5.4.25). Catalysed by 3,4-dihydroxy 2-butanone 4-phosphate synthase / GTP cyclohydrolase II: ribA (SCA_1373).
(2) 2,5-Diamino-6-(5-phospho-D-ribosylamino)pyrimidin-4(3H)-one => 5-Amino-6-(5'-phosphoribosylamino)uracil. 2,5-Diamino-6-(5-phospho-D-ribosylamino)pyrimidin-4(3H)-one + H2O <=> 5-Amino-6-(5'-phosphoribosylamino)uracil + Ammonia (R03459, EC 3.5.4.26). Catalysed by diaminohydroxyphosphoribosylaminopyrimidine deaminase / 5-amino-6-(5-phosphoribosylamino)uracil reductase: ribD (SCA_1375).
(3) 5-Amino-6-(5'-phosphoribosylamino)uracil => 5-Amino-6-(5'-phospho-D-ribitylamino)uracil. 5-Amino-6-(5'-phospho-D-ribitylamino)uracil + NADP+ <=> 5-Amino-6-(5'-phosphoribosylamino)uracil + NADPH + H+ (R03458, EC 1.1.1.193). Catalysed by diaminohydroxyphosphoribosylaminopyrimidine deaminase / 5-amino-6-(5-phosphoribosylamino)uracil reductase: ribD.
(4) 5-Amino-6-(5'-phospho-D-ribitylamino)uracil => 5-Amino-6-(1-D-ribitylamino)uracil. 5-Amino-6-(5'-phospho-D-ribitylamino)uracil + H2O <=> 5-Amino-6-(1-D-ribitylamino)uracil + Orthophosphate (R07280, EC 3.1.3.104). Catalysed by 5-amino-6-(5-phospho-D-ribitylamino)uracil phosphatase: SCA_0579.
(5) New starting compound: D-Ribulose 5-phosphate => L-3,4-Dihydroxybutan-2-one 4-phosphate. D-Ribulose 5-phosphate <=> L-3,4-Dihydroxybutan-2-one 4-phosphate + Formate (R07281, EC 4.1.99.12). Catalysed by 3,4-dihydroxy 2-butanone 4-phosphate synthase / GTP cyclohydrolase II: ribA.
(6) 5-Amino-6-(1-D-ribitylamino)uracil + L-3,4-Dihydroxybutan-2-one 4-phosphate => 6,7-Dimethyl-8-(D-ribityl)lumazine. 5-Amino-6-(1-D-ribitylamino)uracil + L-3,4-Dihydroxybutan-2-one 4-phosphate <=> 6,7-Dimethyl-8-(D-ribityl)lumazine + 2 H2O + Orthophosphate (R04457, EC 2.5.1.78). Catalysed by 6,7-dimethyl-8-ribityllumazine synthase: ribH (SCA_1372).
(7) 6,7-Dimethyl-8-(D-ribityl)lumazine => Riboflavin. 2 6,7-Dimethyl-8-(D-ribityl)lumazine <=> Riboflavin + 5-Amino-6-(1-D-ribitylamino)uracil (R00066, EC 2.5.1.9). Catalysed by riboflavin synthase: ribB (SCA_1374).
(8) Riboflavin => FMN. ATP + Riboflavin <=> ADP + FMN (R00549, EC 2.7.1.26). Catalysed by riboflavin kinase / FMN adenylyltransferase: ribC (SCA_0912).
(9) FMN => FAD. ATP + FMN <=> Diphosphate + FAD (R00161, EC 2.7.7.2). Catalysed by riboflavin kinase / FMN adenylyltransferase: ribC.

Menaquinone biosynthesis, chorismate (+ polyprenyl-PP) => menaquinol (module M00116, complete in this genome):
(1) Chorismate <=> Isochorismate (R01717, EC 5.4.4.2). Catalysed by menaquinone-specific isochorismate synthase: menF (SCA_0651).
(2) Isochorismate => 2-Succinyl-5-enolpyruvyl-6-hydroxy-3-cyclohexene-1-carboxylate. Isochorismate + 2-Oxoglutarate <=> 2-Succinyl-5-enolpyruvyl-6-hydroxy-3-cyclohexene-1-carboxylate + CO2 (R08165, EC 2.2.1.9). Catalysed by 2-succinyl-5-enolpyruvyl-6-hydroxy-3-cyclohexene-1-carboxylate synthase: menD (SCA_0652).
(3) 2-Succinyl-5-enolpyruvyl-6-hydroxy-3-cyclohexene-1-carboxylate => (1R,6R)-6-Hydroxy-2-succinylcyclohexa-2,4-diene-1-carboxylate. 2-Succinyl-5-enolpyruvyl-6-hydroxy-3-cyclohexene-1-carboxylate <=> (1R,6R)-6-Hydroxy-2-succinylcyclohexa-2,4-diene-1-carboxylate + Pyruvate (R08166, EC 4.2.99.20). Catalysed by 2-succinyl-6-hydroxy-2,4-cyclohexadiene-1-carboxylate synthase: SCA_0653.
(4) (1R,6R)-6-Hydroxy-2-succinylcyclohexa-2,4-diene-1-carboxylate => 2-Succinylbenzoate. 2-Succinylbenzoate + H2O <=> (1R,6R)-6-Hydroxy-2-succinylcyclohexa-2,4-diene-1-carboxylate (R04031, EC 4.2.1.113). Catalysed by o-succinylbenzoate synthase: SCA_1394.
(5) 2-Succinylbenzoate => 2-Succinylbenzoyl-CoA. ATP + 2-Succinylbenzoate + CoA <=> AMP + Diphosphate + 2-Succinylbenzoyl-CoA (R04030, EC 6.2.1.26). Catalysed by o-succinylbenzoate---CoA ligase: menE (SCA_1395).
(6) 2-Succinylbenzoyl-CoA => 1,4-Dihydroxy-2-naphthoyl-CoA. 2-Succinylbenzoyl-CoA <=> 1,4-Dihydroxy-2-naphthoyl-CoA + H2O (R07263, EC 4.1.3.36). Catalysed by naphthoate synthase: menB (SCA_0654).
(7) 1,4-Dihydroxy-2-naphthoyl-CoA => 1,4-Dihydroxy-2-naphthoate. 1,4-Dihydroxy-2-naphthoyl-CoA + H2O <=> 1,4-Dihydroxy-2-naphthoate + CoA (R07262, EC 3.1.2.28). Catalysed by 1,4-dihydroxy-2-naphthoyl-CoA hydrolase: SCA_0549.
(8) 1,4-Dihydroxy-2-naphthoate + all-trans-Polyprenyl diphosphate => Demethylmenaquinol. all-trans-Polyprenyl diphosphate + 1,4-Dihydroxy-2-naphthoate <=> Demethylmenaquinol + Diphosphate + CO2 (R10757, EC 2.5.1.74). Catalysed by 1,4-dihydroxy-2-naphthoate polyprenyltransferase: SCA_0650.
(9) Demethylmenaquinol => Menaquinol. Demethylmenaquinol + S-Adenosyl-L-methionine <=> Menaquinol + S-Adenosyl-L-homocysteine (R09736, EC 2.1.1.163). Catalysed by demethylmenaquinone methyltransferase / 2-methoxy-6-polyprenyl-1,4-benzoquinol methylase: gerCB (SCA_1103).

Heme biosynthesis, bacteria, glutamyl-tRNA => coproporphyrin III => heme (module M00926, complete in this genome):
(1) L-Glutamyl-tRNA(Glu) => (S)-4-Amino-5-oxopentanoate. L-Glutamyl-tRNA(Glu) + NADPH + H+ <=> (S)-4-Amino-5-oxopentanoate + tRNA(Glu) + NADP+ (R04109, EC 1.2.1.70). Catalysed by glutamyl-tRNA reductase: hemA (SCA_1278).
(2) (S)-4-Amino-5-oxopentanoate => 5-Aminolevulinate. 5-Aminolevulinate <=> (S)-4-Amino-5-oxopentanoate (R02272, EC 5.4.3.8). Catalysed by glutamate-1-semialdehyde 2,1-aminomutase: hemL (SCA_1273), gsaB (SCA_1437).
(3) 5-Aminolevulinate => Porphobilinogen. 2 5-Aminolevulinate <=> Porphobilinogen + 2 H2O (R00036, EC 4.2.1.24). Catalysed by porphobilinogen synthase: hemB (SCA_1274).
(4) Porphobilinogen => Hydroxymethylbilane. 4 Porphobilinogen + H2O <=> Hydroxymethylbilane + 4 Ammonia (R00084, EC 2.5.1.61). Catalysed by hydroxymethylbilane synthase: hemC (SCA_1276).
(5) Hydroxymethylbilane => Uroporphyrinogen III. Hydroxymethylbilane <=> Uroporphyrinogen III + H2O (R03165, EC 4.2.1.75). Catalysed by uroporphyrinogen-III synthase: hemD (SCA_1275).
(6) Uroporphyrinogen III => Coproporphyrinogen III. Uroporphyrinogen III <=> Coproporphyrinogen III + 4 CO2 (R03197, EC 4.1.1.37). Catalysed by uroporphyrinogen decarboxylase: hemE (SCA_1408).
(7) Coproporphyrinogen III => Coproporphyrin III. Coproporphyrinogen III + 3 Oxygen <=> Coproporphyrin III + 3 Hydrogen peroxide (R04178, EC 1.3.3.15). Catalysed by protoporphyrinogen/coproporphyrinogen III oxidase: hemY (SCA_1406).
(8) Coproporphyrin III => Fe-coproporphyrin III. Fe-coproporphyrin III + 2 H+ <=> Coproporphyrin III + Fe2+ (R11329, EC 4.99.1.9). Catalysed by protoporphyrin/coproporphyrin ferrochelatase: hemH (SCA_1407).
(9) Fe-coproporphyrin III => Heme. Fe-coproporphyrin III + 2 Hydrogen peroxide <=> Heme + 2 CO2 + 4 H2O (R11522, EC 1.3.98.5). Catalysed by hydrogen peroxide-dependent heme synthase: SCA_0241.

Pyrimidine ribonucleotide biosynthesis, UMP => UDP/UTP,CDP/CTP (module M00052, complete in this genome):
(1) UMP <=> UDP. ATP + UMP <=> ADP + UDP (R00158, EC 2.7.4.22). Catalysed by uridylate kinase: pyrH (SCA_0893).
(2) UDP <=> UTP. ATP + UDP <=> ADP + UTP (R00156, EC 2.7.4.6). Catalysed by nucleoside-diphosphate kinase: ndk (SCA_1101).
(3) UTP => CTP. ATP + UTP + Ammonia <=> ADP + Orthophosphate + CTP (R00571, EC 6.3.4.2). Catalysed by CTP synthase: pyrG (SCA_1630). Alternatively: ATP + UTP + L-Glutamine + H2O <=> ADP + Orthophosphate + CTP + L-Glutamate (R00573, EC 6.3.4.2). Catalysed by CTP synthase: pyrG.
(4) CTP <=> CDP. ATP + CDP <=> ADP + CTP (R00570, EC 2.7.4.6). Catalysed by nucleoside-diphosphate kinase: ndk.

NAD biosynthesis, aspartate => quinolinate => NAD (module M00115, complete in this genome):
(1) L-Aspartate => Iminoaspartate. L-Aspartate + Oxygen <=> Iminoaspartate + Hydrogen peroxide (R00481, EC 1.4.3.16). Catalysed by L-aspartate oxidase: nadB (SCA_1402).
(2) Iminoaspartate => Quinolinate. Quinolinate + 2 H2O + Orthophosphate <=> Iminoaspartate + Glycerone phosphate (R04292, EC 2.5.1.72). Catalysed by quinolinate synthase: nadA (SCA_1404).
(3) Quinolinate => Nicotinate D-ribonucleotide. Nicotinate D-ribonucleotide + Diphosphate + CO2 <=> Quinolinate + 5-Phospho-alpha-D-ribose 1-diphosphate (R03348, EC 2.4.2.19). Catalysed by nicotinate-nucleotide pyrophosphorylase (carboxylating): nadC (SCA_1403).
(4) Nicotinate D-ribonucleotide => Deamino-NAD+. ATP + Nicotinate D-ribonucleotide <=> Diphosphate + Deamino-NAD+ (R03005, EC 2.7.7.18). Catalysed by nicotinate-nucleotide adenylyltransferase: nad (SCA_1216).
(5) Deamino-NAD+ => NAD+. ATP + Deamino-NAD+ + Ammonia <=> AMP + Diphosphate + NAD+ (R00189, EC 6.3.1.5). Catalysed by NAD+ synthase: nadE (SCA_1485).

Pantothenate biosynthesis, valine/L-aspartate => pantothenate (module M00119, complete in this genome):
(1) L-Valine <=> 3-Methyl-2-oxobutanoic acid. L-Valine + 2-Oxoglutarate <=> 3-Methyl-2-oxobutanoic acid + L-Glutamate (R01214, EC 2.6.1.42). Catalysed by branched-chain amino acid aminotransferase: ilvE (SCA_0215).
(2) 3-Methyl-2-oxobutanoic acid => 2-Dehydropantoate. 5,10-Methylenetetrahydrofolate + 3-Methyl-2-oxobutanoic acid + H2O <=> Tetrahydrofolate + 2-Dehydropantoate (R01226, EC 2.1.2.11). Catalysed by 3-methyl-2-oxobutanoate hydroxymethyltransferase: panB (SCA_2072).
(3) 2-Dehydropantoate => (R)-Pantoate. (R)-Pantoate + NADP+ <=> 2-Dehydropantoate + NADPH + H+ (R02472, EC 1.1.1.169). Catalysed by 2-dehydropantoate 2-reductase: SCA_2071, apbA (SCA_2104), SCA_2370.
(4) New starting compound: L-Aspartate => beta-Alanine. L-Aspartate <=> beta-Alanine + CO2 (R00489, EC 4.1.1.11). Catalysed by aspartate 1-decarboxylase: panD (SCA_2074).
(5) (R)-Pantoate + beta-Alanine => Pantothenate. ATP + (R)-Pantoate + beta-Alanine <=> AMP + Diphosphate + Pantothenate (R02473, EC 6.3.2.1). Catalysed by pantoate--beta-alanine ligase: panC (SCA_2073).

Coenzyme A biosynthesis, pantothenate => CoA (module M00120, complete in this genome):
(1) Pantothenate => D-4'-Phosphopantothenate. ATP + Pantothenate <=> ADP + D-4'-Phosphopantothenate (R03018, EC 2.7.1.33). Catalysed by type II pantothenate kinase: SCA_1634.
(2) D-4'-Phosphopantothenate => (R)-4'-Phosphopantothenoyl-L-cysteine. CTP + D-4'-Phosphopantothenate + L-Cysteine <=> CMP + Diphosphate + (R)-4'-Phosphopantothenoyl-L-cysteine (R04231, EC 6.3.2.5). Catalysed by phosphopantothenoylcysteine decarboxylase / phosphopantothenate---cysteine ligase: coaBC (SCA_0829).
(3) (R)-4'-Phosphopantothenoyl-L-cysteine => Pantetheine 4'-phosphate. (R)-4'-Phosphopantothenoyl-L-cysteine <=> Pantetheine 4'-phosphate + CO2 (R03269, EC 4.1.1.36). Catalysed by phosphopantothenoylcysteine decarboxylase / phosphopantothenate---cysteine ligase: coaBC.
(4) Pantetheine 4'-phosphate => Dephospho-CoA. ATP + Pantetheine 4'-phosphate <=> Diphosphate + Dephospho-CoA (R03035, EC 2.7.7.3). Catalysed by pantetheine-phosphate adenylyltransferase: coaD (SCA_0750).
(5) Dephospho-CoA => CoA. ATP + Dephospho-CoA <=> ADP + CoA (R00130, EC 2.7.1.24). Catalysed by dephospho-CoA kinase: coaE (SCA_1295).

Molybdenum cofactor biosynthesis, GTP => molybdenum cofactor (module M00880, complete in this genome):
(1) GTP => (8S)-3',8-Cyclo-7,8-dihydroguanosine 5'-triphosphate. GTP + S-Adenosyl-L-methionine + Reduced acceptor <=> (8S)-3',8-Cyclo-7,8-dihydroguanosine 5'-triphosphate + 5'-Deoxyadenosine + L-Methionine + Acceptor (R09394, EC 4.1.99.22). Catalysed by GTP 3',8-cyclase: moaA (SCA_1756).
(2) (8S)-3',8-Cyclo-7,8-dihydroguanosine 5'-triphosphate => Precursor Z. (8S)-3',8-Cyclo-7,8-dihydroguanosine 5'-triphosphate + H2O <=> Precursor Z + Diphosphate (R11372, EC 4.6.1.17). Catalysed by cyclic pyranopterin monophosphate synthase: moaC (SCA_1763).
(3) Precursor Z => Molybdopterin. Precursor Z + 2 Thiocarboxy-[sulfur-carrier protein] <=> Molybdopterin + 2 Sulfur-carrier protein (R09395, EC 2.8.1.12). Catalysed by molybdopterin synthase catalytic subunit: moaE (SCA_1759).
(4) Molybdopterin => Adenylated molybdopterin. ATP + Molybdopterin <=> Diphosphate + Adenylated molybdopterin (R09726, EC 2.7.7.75). Catalysed by molybdopterin adenylyltransferase: moaB (SCA_1764).
(5) Adenylated molybdopterin => Molybdoenzyme molybdenum cofactor. Adenylated molybdopterin + Molybdate <=> Molybdoenzyme molybdenum cofactor + AMP + H2O (R09735, EC 2.10.1.1). Catalysed by molybdopterin molybdotransferase: moeA (SCA_1761).

Adenine ribonucleotide biosynthesis, IMP => ADP,ATP (module M00049, complete in this genome):
(1) IMP => N6-(1,2-Dicarboxyethyl)-AMP. GTP + IMP + L-Aspartate <=> GDP + Orthophosphate + N6-(1,2-Dicarboxyethyl)-AMP (R01135, EC 6.3.4.4). Catalysed by adenylosuccinate synthase: purA (SCA_2459).
(2) N6-(1,2-Dicarboxyethyl)-AMP => AMP. N6-(1,2-Dicarboxyethyl)-AMP <=> Fumarate + AMP (R01083, EC 4.3.2.2). Catalysed by adenylosuccinate lyase: purB (SCA_1482).
(3) AMP => ADP. ATP + AMP <=> 2 ADP (R00127, EC 2.7.4.3). Catalysed by adenylate kinase: adk (SCA_1714).
(4) ADP => ATP. ATP + NDP <=> ADP + Nucleoside triphosphate (R00331, EC 2.7.4.6). Catalysed by nucleoside-diphosphate kinase: ndk.

C1-unit interconversion, prokaryotes (module M00140, complete in this genome):
(1) Tetrahydrofolate => 5,10-Methylenetetrahydrofolate. 5,10-Methylenetetrahydrofolate + Glycine + H2O <=> Tetrahydrofolate + L-Serine (R00945, EC 2.1.2.1). Catalysed by glycine hydroxymethyltransferase: glyA (SCA_1616).
(2) 5,10-Methylenetetrahydrofolate <=> 5,10-Methenyltetrahydrofolate. 5,10-Methylenetetrahydrofolate + NADP+ <=> 5,10-Methenyltetrahydrofolate + NADPH (R01220, EC 1.5.1.5). Catalysed by methylenetetrahydrofolate dehydrogenase (NADP+) / methenyltetrahydrofolate cyclohydrolase: folD (SCA_0685).
(3) 5,10-Methenyltetrahydrofolate <=> 10-Formyltetrahydrofolate. 5,10-Methenyltetrahydrofolate + H2O <=> 10-Formyltetrahydrofolate + H+ (R01655, EC 3.5.4.9). Catalysed by methylenetetrahydrofolate dehydrogenase (NADP+) / methenyltetrahydrofolate cyclohydrolase: folD.
(4) 10-Formyltetrahydrofolate => Tetrahydrofolate. Tetrahydrofolate + Formate + ATP <=> ADP + Orthophosphate + 10-Formyltetrahydrofolate (R00943, EC 6.3.4.3). Catalysed by formate--tetrahydrofolate ligase: fhs (SCA_1337).

Lipoic acid biosynthesis, animals and bacteria, octanoyl-ACP => dihydrolipoyl-H => dihydrolipoyl-E2 (module M00883, complete in this genome):
(1) Octanoyl-[acp] => [Glycine cleavage system H]-N6-octanoyl-L-lysine. Octanoyl-[acp] + Glycine cleavage system H <=> [Glycine cleavage system H]-N6-octanoyl-L-lysine + Acyl-carrier protein (R12428, EC 2.3.1.181). Catalysed by lipoyl(octanoyl) transferase: SCA_1156.
(2) [Glycine cleavage system H]-N6-octanoyl-L-lysine => Dihydrolipoylprotein. [Glycine cleavage system H]-N6-octanoyl-L-lysine + [Fe-S] cluster scaffold protein carrying a [4Fe-4S]2+ cluster + 2 S-Adenosyl-L-methionine + 2 Reduced [2Fe-2S] ferredoxin + 8 H+ <=> Dihydrolipoylprotein + [Fe-S] cluster scaffold protein + 2 Hydrogen sulfide + 4 Fe2+ + 2 L-Methionine + 2 5'-Deoxyadenosine + 2 Oxidized [2Fe-2S] ferredoxin (R12424, EC 2.8.1.8). Catalysed by lipoyl synthase: lipA (SCA_0528).
(3) Dihydrolipoylprotein => Enzyme N6-(dihydrolipoyl)lysine. Dihydrolipoylprotein + Lipoyl-carrier protein E2 <=> Glycine cleavage system H + Enzyme N6-(dihydrolipoyl)lysine (R12432, EC 2.3.1.204). Catalysed by lipoyl-[GcvH]:protein N-lipoyltransferase: lplA (SCA_0243).

Heme biosynthesis, plants and bacteria, glutamate => heme (module M00121, partly present):
(1) L-Glutamate => L-Glutamyl-tRNA(Glu). tRNA(Glu) + L-Glutamate + ATP <=> L-Glutamyl-tRNA(Glu) + Diphosphate + AMP (R05578, EC 6.1.1.24). Catalysed by nondiscriminating glutamyl-tRNA synthetase: gltX (SCA_0184).
(2) L-Glutamyl-tRNA(Glu) => (S)-4-Amino-5-oxopentanoate. Reaction R04109 (hemA), as in step 1 of module M00926.
(3) (S)-4-Amino-5-oxopentanoate => 5-Aminolevulinate. Reaction R02272 (hemL, gsaB), as in step 2 of module M00926.
(4) 5-Aminolevulinate => Porphobilinogen. Reaction R00036 (hemB), as in step 3 of module M00926.
(5) Porphobilinogen => Hydroxymethylbilane. Reaction R00084 (hemC), as in step 4 of module M00926.
(6) Hydroxymethylbilane => Uroporphyrinogen III. Reaction R03165 (hemD), as in step 5 of module M00926.
(7) Uroporphyrinogen III => Coproporphyrinogen III. Reaction R03197 (hemE), as in step 6 of module M00926.
(8) Coproporphyrinogen III => Protoporphyrinogen IX. Reaction R03220 or R06895. No gene is listed for this step.
(9) Protoporphyrinogen IX => Protoporphyrin. Protoporphyrinogen IX + 3 Oxygen <=> Protoporphyrin + 3 Hydrogen peroxide (R03222, EC 1.3.3.4). Catalysed by protoporphyrinogen/coproporphyrinogen III oxidase: hemY.
(10) Protoporphyrin => Heme. Protoporphyrin + Fe2+ <=> Heme + 2 H+ (R00310, EC 4.98.1.1). Catalysed by protoporphyrin/coproporphyrin ferrochelatase: hemH.

Pimeloyl-ACP biosynthesis, BioC-BioH pathway, malonyl-ACP => pimeloyl-ACP (module M00572, partly present):
(1) Malonyl-[acyl-carrier protein] => Malonyl-[acp] methyl ester. Reaction R09543. No gene is listed for this step.
(2) Malonyl-[acp] methyl ester => 3-Ketoglutaryl-[acp] methyl ester. Malonyl-[acp] methyl ester + Malonyl-[acyl-carrier protein] <=> 3-Ketoglutaryl-[acp] methyl ester + CO2 + Acyl-carrier protein (R10115, EC 2.3.1.179). Catalysed by 3-oxoacyl-[acyl-carrier-protein] synthase II: fab (SCA_0585).
(3) 3-Ketoglutaryl-[acp] methyl ester => 3-Hydroxyglutaryl-[acp] methyl ester. 3-Ketoglutaryl-[acp] methyl ester + NADPH + H+ <=> 3-Hydroxyglutaryl-[acp] methyl ester + NADP+ (R10116, EC 1.1.1.100). Catalysed by 3-oxoacyl-[acyl-carrier protein] reductase: fabG (SCA_0854), SCA_0921, fabG5 (SCA_2279), SCA_2287.
(4) 3-Hydroxyglutaryl-[acp] methyl ester => Enoylglutaryl-[acp] methyl ester. 3-Hydroxyglutaryl-[acp] methyl ester <=> Enoylglutaryl-[acp] methyl ester + H2O (R10117, EC 4.2.1.59). Catalysed by 3-hydroxyacyl-[acyl-carrier-protein] dehydratase: fabZ (SCA_1602).
(5) Enoylglutaryl-[acp] methyl ester => Glutaryl-[acp] methyl ester. Enoylglutaryl-[acp] methyl ester + NADPH + H+ <=> Glutaryl-[acp] methyl ester + NADP+ (R10118, EC 1.3.1.10). Catalysed by enoyl-[acyl-carrier protein] reductase I: fabI (SCA_0612).
(6) Glutaryl-[acp] methyl ester => 3-Ketopimeloyl-[acp] methyl ester. Glutaryl-[acp] methyl ester + Malonyl-[acyl-carrier protein] <=> 3-Ketopimeloyl-[acp] methyl ester + CO2 + Acyl-carrier protein (R10119, EC 2.3.1.179). Catalysed by 3-oxoacyl-[acyl-carrier-protein] synthase II: fab.
(7) 3-Ketopimeloyl-[acp] methyl ester => 3-Hydroxypimeloyl-[acp] methyl ester. 3-Ketopimeloyl-[acp] methyl ester + NADPH + H+ <=> 3-Hydroxypimeloyl-[acp] methyl ester + NADP+ (R10120, EC 1.1.1.100). Catalysed by 3-oxoacyl-[acyl-carrier protein] reductase: fabG, SCA_0921, fabG5, SCA_2287.
(8) 3-Hydroxypimeloyl-[acp] methyl ester => Enoylpimeloyl-[acp] methyl ester. 3-Hydroxypimeloyl-[acp] methyl ester <=> Enoylpimeloyl-[acp] methyl ester + H2O (R10121, EC 4.2.1.59). Catalysed by 3-hydroxyacyl-[acyl-carrier-protein] dehydratase: fabZ.
(9) Enoylpimeloyl-[acp] methyl ester => Pimeloyl-[acyl-carrier protein] methyl ester. Enoylpimeloyl-[acp] methyl ester + NADPH + H+ <=> Pimeloyl-[acyl-carrier protein] methyl ester + NADP+ (R10122, EC 1.3.1.10). Catalysed by enoyl-[acyl-carrier protein] reductase I: fabI.
(10) Pimeloyl-[acyl-carrier protein] methyl ester => Pimeloyl-[acyl-carrier protein]. Reaction R09725. No gene is listed for this step.

Thiamine biosynthesis, prokaryotes, AIR (+ DXP/glycine) => TMP/TPP (module M00895, partly present):
(1) Sulfur-carrier protein => Adenylyl-[sulfur-carrier protein]. Sulfur-carrier protein + ATP <=> Adenylyl-[sulfur-carrier protein] + Diphosphate (R07459, EC 2.7.7.73). Catalysed by sulfur carrier protein ThiS adenylyltransferase: SCA_2080.
(2) Adenylyl-[sulfur-carrier protein] => Thiocarboxy-[sulfur-carrier protein]. [Enzyme]-S-sulfanylcysteine + Adenylyl-[sulfur-carrier protein] + Reduced acceptor <=> AMP + Thiocarboxy-[sulfur-carrier protein] + [Enzyme]-cysteine + Acceptor (R07461, EC 2.8.1.4). Catalysed by tRNA uracil 4-sulfurtransferase: thiI'' (SCA_1320), thiI' (SCA_1321).
(3) New starting compound: Glycine => Iminoglycine. Glycine + Oxygen <=> Iminoglycine + Hydrogen peroxide (R07463, EC 1.4.3.19). Catalysed by glycine oxidase: goxB (SCA_2077).
(4) 1-Deoxy-D-xylulose 5-phosphate + Iminoglycine + Thiocarboxy-[sulfur-carrier protein] => 2-[(2R,5Z)-2-Carboxy-4-methylthiazol-5(2H)-ylidene]ethyl phosphate. 1-Deoxy-D-xylulose 5-phosphate + Iminoglycine + Thiocarboxy-[sulfur-carrier protein] <=> 2-[(2R,5Z)-2-Carboxy-4-methylthiazol-5(2H)-ylidene]ethyl phosphate + Sulfur-carrier protein + 2 H2O (R10247, EC 2.8.1.10). Catalysed by thiazole synthase: thiG (SCA_2079).
(5) 2-[(2R,5Z)-2-Carboxy-4-methylthiazol-5(2H)-ylidene]ethyl phosphate <=> 2-(2-Carboxy-4-methylthiazol-5-yl)ethyl phosphate (R09977, EC 5.3.99.10). Catalysed by thiazole tautomerase (transcriptional regulator TenI): SCA_2076.
(6) New starting compound: Aminoimidazole ribotide => 4-Amino-2-methyl-5-(phosphooxymethyl)pyrimidine. Aminoimidazole ribotide + S-Adenosyl-L-methionine <=> 4-Amino-2-methyl-5-(phosphooxymethyl)pyrimidine + 5'-Deoxyadenosine + L-Methionine + Formate + CO (R03472, EC 4.1.99.17). Catalysed by phosphomethylpyrimidine synthase: thiC' (SCA_0594), thiC'' (SCA_0595).
(7) 4-Amino-2-methyl-5-(phosphooxymethyl)pyrimidine => 4-Amino-5-hydroxymethyl-2-methylpyrimidine diphosphate. ATP + 4-Amino-2-methyl-5-(phosphooxymethyl)pyrimidine <=> ADP + 4-Amino-5-hydroxymethyl-2-methylpyrimidine diphosphate (R04509, EC 2.7.4.7). Catalysed by hydroxymethylpyrimidine/phosphomethylpyrimidine kinase: thiD (SCA_1595).
(8) 4-Amino-5-hydroxymethyl-2-methylpyrimidine diphosphate + 2-(2-Carboxy-4-methylthiazol-5-yl)ethyl phosphate => Thiamin monophosphate. 4-Amino-5-hydroxymethyl-2-methylpyrimidine diphosphate + 2-(2-Carboxy-4-methylthiazol-5-yl)ethyl phosphate <=> Thiamin monophosphate + Diphosphate + CO2 (R10712, EC 2.5.1.3). Catalysed by thiamine-phosphate pyrophosphorylase: thiE (SCA_1593).
(9) Thiamin monophosphate => Thiamin diphosphate. Reaction R00617. No gene is listed for this step.

Siroheme biosynthesis, glutamyl-tRNA => siroheme (module M00846, partly present):
(1) L-Glutamyl-tRNA(Glu) => (S)-4-Amino-5-oxopentanoate. Reaction R04109 (hemA), as in step 1 of module M00926.
(2) (S)-4-Amino-5-oxopentanoate => 5-Aminolevulinate. Reaction R02272 (hemL, gsaB), as in step 2 of module M00926.
(3) 5-Aminolevulinate => Porphobilinogen. Reaction R00036 (hemB), as in step 3 of module M00926.
(4) Porphobilinogen => Hydroxymethylbilane. Reaction R00084 (hemC), as in step 4 of module M00926.
(5) Hydroxymethylbilane => Uroporphyrinogen III. Reaction R03165 (hemD), as in step 5 of module M00926.
(6) Uroporphyrinogen III => Precorrin 2. 2 S-Adenosyl-L-methionine + Uroporphyrinogen III <=> 2 S-Adenosyl-L-homocysteine + Precorrin 2 (R03194, EC 2.1.1.107). Catalysed by uroporphyrin-III C-methyltransferase: cysG (SCA_0061), sirB (SCA_1895).
(7) Precorrin 2 => Sirohydrochlorin. Precorrin 2 + NAD+ <=> Sirohydrochlorin + NADH + H+ (R03947, EC 1.3.1.76). Catalysed by precorrin-2 dehydrogenase: sirA (SCA_1898).
(8) Sirohydrochlorin => Siroheme. Reaction R02864. No gene is listed for this step.

Tetrahydrofolate biosynthesis, mediated by ribA and trpF, GTP => THF (module M00840, partly present):
(1) GTP => 2,5-Diamino-6-(5-phospho-D-ribosylamino)pyrimidin-4(3H)-one. Reaction R00425 (ribA), as in step 1 of module M00125.
(2) 2,5-Diamino-6-(5-phospho-D-ribosylamino)pyrimidin-4(3H)-one => Dihydroneopterin phosphate. Reaction R11072. No gene is listed for this step.
(3) Dihydroneopterin phosphate => 7,8-Dihydroneopterin. Reaction R04621. No gene is listed for this step.
(4) 7,8-Dihydroneopterin => 6-(Hydroxymethyl)-7,8-dihydropterin. 7,8-Dihydroneopterin <=> Glycolaldehyde + 6-(Hydroxymethyl)-7,8-dihydropterin (R03504, EC 4.1.2.25). Catalysed by 7,8-dihydroneopterin aldolase/epimerase/oxygenase: folB (SCA_0166).
(5) 6-(Hydroxymethyl)-7,8-dihydropterin => 6-Hydroxymethyl-7,8-dihydropterin diphosphate. ATP + 6-(Hydroxymethyl)-7,8-dihydropterin <=> AMP + 6-Hydroxymethyl-7,8-dihydropterin diphosphate (R03503, EC 2.7.6.3). Catalysed by 2-amino-4-hydroxy-6-hydroxymethyldihydropteridine diphosphokinase: folK (SCA_0167).
(6) From the product of step 4: 6-(Hydroxymethyl)-7,8-dihydropterin => Dihydropteroate. 6-(Hydroxymethyl)-7,8-dihydropterin + 4-Aminobenzoate <=> Dihydropteroate + H2O (R03066, EC 2.5.1.15). Catalysed by dihydropteroate synthase: folP (SCA_0165).
(7) From the product of step 5: 6-Hydroxymethyl-7,8-dihydropterin diphosphate => Dihydropteroate. 6-Hydroxymethyl-7,8-dihydropterin diphosphate + 4-Aminobenzoate <=> Diphosphate + Dihydropteroate (R03067, EC 2.5.1.15). Catalysed by dihydropteroate synthase: folP.
(8) Dihydropteroate => Dihydrofolate. ATP + Dihydropteroate + L-Glutamate <=> ADP + Orthophosphate + Dihydrofolate (R02237, EC 6.3.2.12, 6.3.2.17). Catalysed by dihydrofolate synthase / folylpolyglutamate synthase: folC'' (SCA_1267), folC' (SCA_1268).
(9) Dihydrofolate <=> Tetrahydrofolate. Tetrahydrofolate + NAD+ <=> Dihydrofolate + NADH + H+ (R00936, EC 1.5.1.3). Catalysed by dihydrofolate reductase: dfrA (SCA_1070). Alternatively: Tetrahydrofolate + NADP+ <=> Dihydrofolate + NADPH + H+ (R00939, EC 1.5.1.3). Catalysed by dihydrofolate reductase: dfrA.

De novo pyrimidine biosynthesis, glutamine (+ PRPP) => UMP (module M00051, partly present):
(1) L-Glutamine => Carbamoyl phosphate. 2 ATP + L-Glutamine + HCO3- + H2O <=> 2 ADP + Orthophosphate + L-Glutamate + Carbamoyl phosphate (R00575, EC 6.3.5.5). Catalysed by carbamoyl-phosphate synthase large subunit: pyrAB (SCA_0817); carbamoyl-phosphate synthase small subunit: pyrAA (SCA_0816).
(2) Carbamoyl phosphate => N-Carbamoyl-L-aspartate. Carbamoyl phosphate + L-Aspartate <=> Orthophosphate + N-Carbamoyl-L-aspartate (R01397, EC 2.1.3.2). Catalysed by aspartate carbamoyltransferase catalytic subunit: pyrB (SCA_0814).
(3) N-Carbamoyl-L-aspartate => (S)-Dihydroorotate. (S)-Dihydroorotate + H2O <=> N-Carbamoyl-L-aspartate (R01993, EC 3.5.2.3). Catalysed by dihydroorotase: pyrC (SCA_0815).
(4) (S)-Dihydroorotate => Orotate. (S)-Dihydroorotate + NAD+ <=> Orotate + H+ + NADH (R01869, EC 1.3.1.14). Catalysed by dihydroorotate dehydrogenase electron transfer subunit: pyrK (SCA_0818); dihydroorotate dehydrogenase (NAD+) catalytic subunit: pyrD (SCA_0819).
(5) Orotate + 5-Phospho-alpha-D-ribose 1-diphosphate => Orotidine 5'-phosphate. Orotidine 5'-phosphate + Diphosphate <=> Orotate + 5-Phospho-alpha-D-ribose 1-diphosphate (R01870, EC 2.4.2.10). Catalysed by orotate phosphoribosyltransferase: pyrE (SCA_0821).
(6) Orotidine 5'-phosphate => UMP. Orotidine 5'-phosphate <=> UMP + CO2 (R00965, EC 4.1.1.23). Catalysed by orotidine-5'-phosphate decarboxylase: pyrF (SCA_0820).

Biotin biosynthesis, pimeloyl-ACP/CoA => biotin (module M00123, partly present):
(1) Pimeloyl-[acyl-carrier protein] => 8-Amino-7-oxononanoate. Reaction R10124. No gene is listed for this step.
(2) New starting compound: Pimeloyl-CoA => 8-Amino-7-oxononanoate. Reaction R03210. No gene is listed for this step.
(3) 8-Amino-7-oxononanoate => 7,8-Diaminononanoate. S-Adenosyl-L-methionine + 8-Amino-7-oxononanoate <=> S-Adenosyl-4-methylthio-2-oxobutanoate + 7,8-Diaminononanoate (R03231, EC 2.6.1.62). Catalysed by adenosylmethionine---8-amino-7-oxononanoate aminotransferase: bioA (SCA_2223).
(4) 7,8-Diaminononanoate => Dethiobiotin. ATP + 7,8-Diaminononanoate + CO2 <=> ADP + Orthophosphate + Dethiobiotin (R03182, EC 6.3.3.3). Catalysed by dethiobiotin synthetase: bioD (SCA_2224).
(5) Dethiobiotin => Biotin. Dethiobiotin + Sulfur donor + 2 S-Adenosyl-L-methionine + 2 e- + 2 H+ <=> Biotin + 2 L-Methionine + 2 5'-Deoxyadenosine (R01078, EC 2.8.1.6). Catalysed by biotin synthase: bioB (SCA_2002).

Further reactions:
  2-Methoxy-6-all-trans-polyprenyl-1,4-benzoquinol => 5-Methoxy-2-methyl-3-(all-trans-polyprenyl)benzene-1,4-diol. S-Adenosyl-L-methionine + 2-Methoxy-6-all-trans-polyprenyl-1,4-benzoquinol <=> S-Adenosyl-L-homocysteine + 5-Methoxy-2-methyl-3-(all-trans-polyprenyl)benzene-1,4-diol (R09737, EC 2.1.1.201). Catalysed by demethylmenaquinone methyltransferase / 2-methoxy-6-polyprenyl-1,4-benzoquinol methylase: gerCB.
  D-Fructose 6-phosphate => D-Mannose 6-phosphate. D-Mannose 6-phosphate <=> D-Fructose 6-phosphate (R00772, EC 5.3.1.8). Catalysed by mannose-6-phosphate isomerase: SCA_1648, pmi (SCA_2439).
  D-Glucose 1-phosphate => UDP-glucose. UTP + D-Glucose 1-phosphate <=> Diphosphate + UDP-glucose (R00289, EC 2.7.7.9). Catalysed by UTP--glucose-1-phosphate uridylyltransferase: gtaB (SCA_2025), SCA_2179, SCA_2180.
  Thiamine => Thiamin diphosphate. ATP + Thiamine <=> AMP + Thiamin diphosphate (R00619, EC 2.7.6.2). Catalysed by thiamine pyrophosphokinase: SCA_0843.
  3-Aminopropanal => beta-Alanine. 3-Aminopropanal + NAD+ + H2O <=> beta-Alanine + NADH + H+ (R00904, EC 1.2.1.3). Catalysed by aldehyde dehydrogenase (NAD+): SCA_1625, aldA (SCA_2102), aldA (SCA_2103).
  8-Amino-7-(carboxyamino)nonanoate => Dethiobiotin. 8-Amino-7-(carboxyamino)nonanoate + ATP <=> Dethiobiotin + ADP + Orthophosphate (R12934, EC 6.3.3.3). Catalysed by dethiobiotin synthetase: bioD.
  [Lipoyl-carrier protein E2]-N6-octanoyl-L-lysine => Enzyme N6-(dihydrolipoyl)lysine. [Lipoyl-carrier protein E2]-N6-octanoyl-L-lysine + [Fe-S] cluster scaffold protein carrying a [4Fe-4S]2+ cluster + 2 S-Adenosyl-L-methionine + 2 Reduced [2Fe-2S] ferredoxin + 8 H+ <=> Enzyme N6-(dihydrolipoyl)lysine + [Fe-S] cluster scaffold protein + 2 Hydrogen sulfide + 4 Fe2+ + 2 L-Methionine + 2 5'-Deoxyadenosine + 2 Oxidized [2Fe-2S] ferredoxin (R12423, EC 2.8.1.8). Catalysed by lipoyl synthase: lipA.
  D-Ribose 5-phosphate + D-Glyceraldehyde 3-phosphate + L-Glutamine => Pyridoxal phosphate. D-Ribose 5-phosphate + D-Glyceraldehyde 3-phosphate + L-Glutamine <=> Pyridoxal phosphate + L-Glutamate + 3 H2O + Orthophosphate (R10089, EC 4.3.3.6). Catalysed by pyridoxal 5'-phosphate synthase pdxS subunit: pdx1 (SCA_0173); pyridoxal 5'-phosphate synthase pdxT subunit: SCA_0174.
  Chorismate => 4-Amino-4-deoxychorismate. Chorismate + L-Glutamine <=> 4-Amino-4-deoxychorismate + L-Glutamate (R01716, EC 2.6.1.85). Catalysed by para-aminobenzoate synthetase component II: SCA_0361; para-aminobenzoate synthetase component I: SCA_0362.
  4-Amino-4-deoxychorismate => 4-Aminobenzoate. 4-Amino-4-deoxychorismate <=> 4-Aminobenzoate + Pyruvate (R05553, EC 4.1.3.38). Catalysed by 4-amino-4-deoxychorismate lyase: SCA_0363.
  Phylloquinone => Phylloquinol. Phylloquinone + NADH + H+ <=> Phylloquinol + NAD+ (R03816, EC 1.6.5.2). Catalysed by NAD(P)H dehydrogenase (quinone): SCA_2425.
  Heme => Heme O. Heme + H2O + trans,trans-Farnesyl diphosphate <=> Heme O + Diphosphate (R07411, EC 2.5.1.141). Catalysed by heme o synthase: ctaB (SCA_0742).
  Heme O => Heme A. Heme O + H2O + 2 Acceptor <=> Heme A + 2 Reduced acceptor (R07412, EC 1.17.99.9). Catalysed by heme a synthase: ctaA (SCA_0741).
  GTP => 7,8-Dihydroneopterin 3'-triphosphate. GTP + H2O <=> 7,8-Dihydroneopterin 3'-triphosphate + Formate (R00424, EC 3.5.4.16). Catalysed by GTP cyclohydrolase IB: SCA_0230.
  7,8-Dihydroneopterin 3'-triphosphate => 6-Pyruvoyltetrahydropterin. 7,8-Dihydroneopterin 3'-triphosphate <=> 6-Pyruvoyltetrahydropterin + Triphosphate (R04286, EC 4.2.3.12). Catalysed by 6-pyruvoyltetrahydropterin/6-carboxytetrahydropterin synthase: SCA_0359.
  4-Methyl-5-(2-phosphooxyethyl)thiazole + 4-Amino-5-hydroxymethyl-2-methylpyrimidine diphosphate => Thiamin monophosphate. 4-Amino-5-hydroxymethyl-2-methylpyrimidine diphosphate + 4-Methyl-5-(2-phosphooxyethyl)thiazole <=> Diphosphate + Thiamin monophosphate (R03223, EC 2.5.1.3). Catalysed by thiamine-phosphate pyrophosphorylase: thiE.
  Menaquinone => Menaquinol. Menaquinone + H+ + NADH <=> Menaquinol + NAD+ (R02964, EC 1.6.5.2). Catalysed by NAD(P)H dehydrogenase (quinone): SCA_2425.
  NAD+ => NADP+. ATP + NAD+ <=> ADP + NADP+ (R00104, EC 2.7.1.23). Catalysed by NAD+ kinase: SCA_0608.
  Dihydrofolate <=> Folate. Dihydrofolate + NAD+ <=> Folate + NADH + H+ (R02235, EC 1.5.1.3). Catalysed by dihydrofolate reductase: dfrA.
  Folate => Tetrahydrofolate. Tetrahydrofolate + 2 NAD+ <=> Folate + 2 NADH + 2 H+ (R00937, EC 1.5.1.3). Catalysed by dihydrofolate reductase: dfrA.
  Tetrahydrofolate <=> THF-L-glutamate. ATP + Tetrahydrofolate + L-Glutamate <=> ADP + Orthophosphate + THF-L-glutamate (R00942, EC 6.3.2.17). Catalysed by dihydrofolate synthase / folylpolyglutamate synthase: folC'', folC'.
  Folate => Tetrahydrofolate. Tetrahydrofolate + 2 NADP+ <=> Folate + 2 NADPH + 2 H+ (R00940, EC 1.5.1.3). Catalysed by dihydrofolate reductase: dfrA.
  Dihydrofolate <=> Folate. Dihydrofolate + NADP+ <=> Folate + NADPH + H+ (R02236, EC 1.5.1.3). Catalysed by dihydrofolate reductase: dfrA.
  UDP-glucuronate <=> UDP-D-galacturonate (R01385, EC 5.1.3.6). Catalysed by UDP-glucuronate 4-epimerase: capI (SCA_2349).
  Thiamine => 5-(2-Hydroxyethyl)-4-methylthiazole + 4-Amino-5-hydroxymethyl-2-methylpyrimidine. Thiamine + H2O <=> 4-Amino-5-hydroxymethyl-2-methylpyrimidine + 5-(2-Hydroxyethyl)-4-methylthiazole + H+ (R02133, EC 3.5.99.2). Catalysed by thiaminase (transcriptional activator TenA): tenA (SCA_1596), SCA_2227.
  4-Amino-5-hydroxymethyl-2-methylpyrimidine => 4-Amino-2-methyl-5-(phosphooxymethyl)pyrimidine. ATP + 4-Amino-5-hydroxymethyl-2-methylpyrimidine <=> ADP + 4-Amino-2-methyl-5-(phosphooxymethyl)pyrimidine (R03471, EC 2.7.1.49). Catalysed by hydroxymethylpyrimidine/phosphomethylpyrimidine kinase: thiD.
  5-(2-Hydroxyethyl)-4-methylthiazole => 4-Methyl-5-(2-phosphooxyethyl)thiazole. ATP + 5-(2-Hydroxyethyl)-4-methylthiazole <=> ADP + 4-Methyl-5-(2-phosphooxyethyl)thiazole (R04448, EC 2.7.1.50). Catalysed by hydroxyethylthiazole kinase: thiM (SCA_1594).
  Enzyme N6-(dihydrolipoyl)lysine <=> Enzyme N6-(lipoyl)lysine. Enzyme N6-(dihydrolipoyl)lysine + NAD+ <=> Enzyme N6-(lipoyl)lysine + NADH + H+ (R07618, EC 1.8.1.4). Catalysed by dihydrolipoyl dehydrogenase: pdhD (SCA_0722), bfmBC (SCA_1140).
  Pyridoxal <=> Pyridoxal phosphate. ATP + Pyridoxal <=> ADP + Pyridoxal phosphate (R00174, EC 2.7.1.35). Catalysed by pyridoxine kinase: thiD (SCA_0232).
  L-Methionine => S-Adenosyl-L-methionine. Orthophosphate + Diphosphate + S-Adenosyl-L-methionine <=> ATP + L-Methionine + H2O (R00177, EC 2.5.1.6). Catalysed by S-adenosylmethionine synthetase: metK (SCA_1389).
  Nicotinate => Nicotinate D-ribonucleotide. Nicotinate D-ribonucleotide + Diphosphate + ADP + Orthophosphate <=> Nicotinate + 5-Phospho-alpha-D-ribose 1-diphosphate + ATP + H2O + H+ (R01724, EC 6.3.4.21). Catalysed by nicotinate phosphoribosyltransferase: SCA_1486.
  Pyridoxine <=> Pyridoxine phosphate. ATP + Pyridoxine <=> ADP + Pyridoxine phosphate (R01909, EC 2.7.1.35). Catalysed by pyridoxine kinase: thiD.
  L-Cysteine => [Enzyme]-S-sulfanylcysteine. [Enzyme]-cysteine + L-Cysteine <=> [Enzyme]-S-sulfanylcysteine + L-Alanine (R07460, EC 2.8.1.7). Catalysed by cysteine desulfurase: iscS (SCA_1234), SCA_1322, nifS (SCA_1401).
  Octanoic acid => [Lipoyl-carrier protein E2]-N6-octanoyl-L-lysine. ATP + Octanoic acid + Lipoyl-carrier protein E2 <=> [Lipoyl-carrier protein E2]-N6-octanoyl-L-lysine + AMP + Diphosphate (R12429, EC 6.3.1.20). Catalysed by lipoate---protein ligase: SCA_0644.
  7,8-Dihydrobiopterin => Tetrahydrobiopterin. Tetrahydrobiopterin + NADP+ <=> 7,8-Dihydrobiopterin + NADPH + H+ (R11765, EC 1.5.1.3). Catalysed by dihydrofolate reductase: dfrA.
  THF-polyglutamate <=> THF-polyglutamate. ATP + THF-polyglutamate(n) + L-Glutamate <=> ADP + Orthophosphate + THF-polyglutamate(n+1) (R04241, EC 6.3.2.17). Catalysed by dihydrofolate synthase / folylpolyglutamate synthase: folC'', folC'.

Modules complete in this genome:
  Riboflavin biosynthesis, plants and bacteria, GTP => riboflavin/FMN/FAD (M00125)
  Adenine ribonucleotide biosynthesis, IMP => ADP,ATP (M00049)
  Pyrimidine ribonucleotide biosynthesis, UMP => UDP/UTP,CDP/CTP (M00052)
  C1-unit interconversion, prokaryotes (M00140)
  NAD biosynthesis, aspartate => quinolinate => NAD (M00115)
  Menaquinone biosynthesis, chorismate (+ polyprenyl-PP) => menaquinol (M00116)
  Pantothenate biosynthesis, valine/L-aspartate => pantothenate (M00119)
  Coenzyme A biosynthesis, pantothenate => CoA (M00120)
  Lipoic acid biosynthesis, animals and bacteria, octanoyl-ACP => dihydrolipoyl-H => dihydrolipoyl-E2 (M00883)
  Molybdenum cofactor biosynthesis, GTP => molybdenum cofactor (M00880)
  Heme biosynthesis, bacteria, glutamyl-tRNA => coproporphyrin III => heme (M00926)
  Pyridoxal phosphate biosynthesis, R5P + glyceraldehyde-3P + glutamine => pyridoxal-P (M00916)
